iSFxv_1172 (pascalaldo/bigg_models_data): Arginine and Proline Metabolism
Organism: an organism or community that the file does not name
40 reactions and 38 genes.

- H2O + N2-Acetyl-L-ornithine => Acetate + Ornithine in the cytosol. acetylornithine deacetylase (EC 3.5.1.14, 3.5.1.16), encoded by SFxv_4397.
- Carbamoyl phosphate + Ornithine <=> Phosphate + H+ + L-Citrulline in the cytosol. ornithine carbamoyltransferase (EC 2.1.3.3), encoded by SFxv_4618.
- L-Citrulline + L-Aspartate + ATP => H+ + Diphosphate + N(omega)-(L-Arginino)succinate + AMP in the cytosol. argininosuccinate synthase (EC 6.3.4.5), encoded by SFxv_3526.
- N(omega)-(L-Arginino)succinate <=> L-Arginine + Fumarate in the cytosol. argininosuccinate lyase (EC 4.3.2.1), encoded by SFxv_4400.
- L-Arginine + H+ => Agmatine + CO2 in the cytosol. arginine decarboxylase (EC 4.1.1.19), encoded by SFxv_4480.
- H2O + Agmatine => Putrescine + Urea in the cytosol. agmatinase (EC 3.5.3.11), encoded by SFxv_3206.
- 2-Oxoglutarate + Putrescine => L-Glutamate + 4-Aminobutanal in the cytosol. Putrescine Transaminase (EC 2.6.1.29, 2.6.1.82), encoded by SFxv_3420.
- H2O + 4-Aminobutanal + NAD+ => 2 H+ + NADH + 4-Aminobutanoate in the cytosol. Aminobutyraldehyde dehydrogenase (EC 1.2.1.-, 1.2.1.19, 1.2.1.3), encoded by SFxv_1981.
- 2-Oxoglutarate + 4-Aminobutanoate => Succinic semialdehyde + L-Glutamate in the cytosol. 4-aminobutyrate transaminase (EC 2.6.1.19), encoded by SFxv_2948 or SFxv_1480.
- L-Glutamate + Acetyl-CoA => H+ + N-Acetyl-L-glutamate + CoA in the cytosol. N-acetylglutamate synthase (EC 2.3.1.1), encoded by SFxv_3102.
- N-Acetyl-L-glutamate + ATP => N-Acetyl-L-glutamyl 5-phosphate + ADP in the cytosol. acetylglutamate kinase (EC 2.7.2.8), encoded by SFxv_4399.
- Phosphate + N-Acetyl-L-glutamate 5-semialdehyde + NADP+ <=> H+ + N-Acetyl-L-glutamyl 5-phosphate + NADPH in the cytosol. N-acetyl-g-glutamyl-phosphate reductase (EC 1.2.1.38), encoded by SFxv_4398.
- N2-Acetyl-L-ornithine + 2-Oxoglutarate <=> N-Acetyl-L-glutamate 5-semialdehyde + L-Glutamate in the cytosol. acetylornithine transaminase (EC 2.6.1.11), encoded by SFxv_3689.
- H2O + N-Acetyl-L-glutamate 5-semialdehyde => Acetate + L-Glutamate 5-semialdehyde in the cytosol. N-acetylornithine deacetylase, encoded by SFxv_4397.
- L-Glutamate 5-semialdehyde => H2O + 1-Pyrroline-5-carboxylate + H+ in the cytosol. L-glutamate 5-semialdehyde dehydratase (spontaneous), spontaneous (no gene).
- 1-Pyrroline-5-carboxylate + 2 H+ + NADPH => L-Proline + NADP+ in the cytosol. pyrroline-5-carboxylate reductase (EC 1.5.1.2), encoded by SFxv_0362.
- L-Proline + FAD => 1-Pyrroline-5-carboxylate + H+ + FADH2 in the cytosol. Proline dehydrogenase (EC 1.5.-.-, 1.5.99.8), encoded by putA.
- 2 H2O + 1-Pyrroline-5-carboxylate + NAD+ => H+ + NADH + L-Glutamate in the cytosol. 1 pyrroline 5 carboxylate dehydrogenase (EC 1.2.1.88, 1.5.1.12), encoded by putA.
- L-Glutamate + ATP => L-Glutamate 5-phosphate + ADP in the cytosol. glutamate 5-kinase (EC 2.7.2.11), encoded by SFxv_0308.
- H+ + L-Glutamate 5-phosphate + NADPH => Phosphate + NADP+ + L-Glutamate 5-semialdehyde in the cytosol. glutamate-5-semialdehyde dehydrogenase (EC 1.2.1.41), encoded by SFxv_0309.
- 2-keto-4-methylthiobutyrate + L-Glutamate => L-Methionine + 2-Oxoglutarate in the cytosol. 2 keto 4 methylthiobutyrate transamination (EC 2.6.1.5, 2.6.1.57), encoded by SFxv_4527.
- H+ + NADH + Succinic semialdehyde <=> gamma-hydroxybutyrate + NAD+ in the cytosol. gamma-hydroxybutyrate dehydrogenase (NADH) (EC 1.1.1.61), encoded by SFxv_4308.
- H2O + Succinic semialdehyde + NAD+ => 2 H+ + NADH + Succinate in the cytosol. succinate-semialdehyde dehydrogenase (NAD) (EC 1.2.1.16, 1.2.1.24), encoded by SFxv_1759.
- H2O + Succinic semialdehyde + NADP+ => 2 H+ + Succinate + NADPH in the cytosol. succinate-semialdehyde dehydrogenase (NADP) (EC 1.2.1.16, 1.2.1.79), encoded by SFxv_1759.
- Putrescine + S-Adenosylmethioninamine => H+ + Spermidine + 5-Methylthioadenosine in the cytosol. spermidine synthase (EC 2.5.1.16), encoded by SFxv_0124.
- H2O + 5-Methylthioadenosine => 5-Methylthio-D-ribose + Adenine in the cytosol. methylthioadenosine nucleosidase (EC 3.2.2.16, 3.2.2.9), encoded by SFxv_0159.
- Reduced glutathione + Spermidine + ATP => H+ + Glutathionylspermidine + ADP + Phosphate in the cytosol. Glutathionylspermidine synthetase (EC 6.3.1.8, 6.3.1.9), encoded by SFxv_3331.
- H2O + Glutathionylspermidine => Reduced glutathione + Spermidine in the cytosol. Glutathionylspermidine amidase (EC 3.5.1.-, 3.5.1.78), encoded by SFxv_3331.
- Spermidine + Acetyl-CoA => N1-Acetylspermidine + CoA + H+ in the cytosol. Spermidine acetyltransferase (EC 2.3.1.57), encoded by SFxv_1792.
- Spermidine + Acetyl-CoA => H+ + N8-Acetylspermidine + CoA in the cytosol. Spermidine acetyltransferase (N8) (EC 2.3.1.57, 2.6.1.29), encoded by SFxv_1792.
- Succinyl-CoA + L-Arginine => N2-Succinyl-L-arginine + H+ + CoA in the cytosol. Arginine succinyltransferase (EC 2.3.1.109), encoded by SFxv_1669.
- 2 H2O + N2-Succinyl-L-arginine + 2 H+ => N2-Succinyl-L-ornithine + CO2 + 2 Ammonium in the cytosol. Succinylarginine dihydrolase (EC 3.5.3.23), encoded by astB.
- H+ + Ornithine => Putrescine + CO2 in the cytosol. Ornithine Decarboxylase (EC 4.1.1.17), encoded by SFxv_3243.
- H+ + S-Adenosyl-L-methionine => CO2 + S-Adenosylmethioninamine in the cytosol. adenosylmethionine decarboxylase (EC 4.1.1.50), encoded by SFxv_0123.
- 1,5-Diaminopentane + S-Adenosylmethioninamine => H+ + N-3-aminopropyl-1,5-diaminopentane + 5-Methylthioadenosine in the cytosol. aminopropylcadaverine synthase (EC 2.5.1, 2.5.1.16), encoded by SFxv_0124.
- H2O + L-Prolinylglycine => Glycine + L-Proline in the cytosol. aminopeptidase (pro-gly), encoded by SFxv_4612 or SFxv_0302 or SFxv_2826 or SFxv_1004.
- H+ + L-Arginine => CO2 + Agmatine in the periplasm. arginine decarboxylase (EC 4.1.1.19), encoded by SFxv_3210.
- H2O + Bicarbonate + L-Glutamine + 2 ATP => Phosphate + 2 H+ + Carbamoyl phosphate + 2 ADP + L-Glutamate in the cytosol. carbamoyl-phosphate synthase (glutamine-hydrolysing) (EC 6.3.5.5), encoded by SFxv_0030 and SFxv_0031.
- H2O + NAD+ + N2-Succinyl-L-glutamate 5-semialdehyde => N2-Succinyl-L-glutamate + NADH + 2 H+ in the cytosol. Succinylglutamic semialdehyde dehydrogenase (EC 1.2.1.71), encoded by SFxv_1670.
- H2O + N2-Succinyl-L-glutamate => L-Glutamate + Succinate in the cytosol. Succinylglutamate desuccinylase (EC 3.5.1.96), encoded by SFxv_1672.